corn_fba (LucianaMartins26/DielModels): Reactions with no subsystem (part 18 of 24)
Organism: Zea mays
2791 reactions and 3047 genes.

2147. RXN-3166 (RXN_3166_Day)
   H2O (WATER) Day + indol-3-yl-acetyl-myo-inositol (CPD-165) Day ⇌ MYO-INOSITOL Day + indole-3-acetate (INDOLE_ACETATE_AUXIN) Day + H+ (PROTON) Day  (cytoplasm Day)
   Genes: LOC100283867 [GRMZM2G029856]

2148. EC 3.1.-.- (RXN-3165) (RXN_3165_Day)
   H2O (WATER) Day + indole-3-acetyl-beta-1-D-glucose (CPD-1102) Day ⇌ beta-D-glucose (GLC) Day + indole-3-acetate (INDOLE_ACETATE_AUXIN) Day + H+ (PROTON) Day  (cytoplasm Day)

2149. EC 3.2.1.- (RXN-7082) (RXN_7082_Day)
   H2O (WATER) Day + DIMBOA-beta-D-glucoside (CPD-6562) Day ⇌ beta-D-glucose (GLC) Day + H+ (PROTON) Day + DIMBOA (CPD-6366) Day  (cytoplasm Day)
   Genes: LOC100174972 [GRMZM2G076946] or LOC732807 [GRMZM2G008247] or LOC542414 [GRMZM2G016890] or LOC103641409 [GRMZM2G174699] or LOC100281760 [GRMZM2G014844] or LOC103650610 [GRMZM2G077015] or LOC103650331 [GRMZM2G426467] or LOC103650330 [GRMZM2G120962]

2150. EC 2.4.1.202 (RXN-7022) (RXN_7022_Day)
   DIMBOA (CPD-6366) Day + UDP-GLUCOSE Day ⇌ DIMBOA-beta-D-glucoside (CPD-6562) Day + UDP Day  (cytoplasm Day)
   Genes: LOC100383745 [GRMZM2G110816] or LOC100274523 [GRMZM2G098892] or LOC100277344 [GRMZM2G085054] or GRMZM2G047910 or LOC103647206 [GRMZM2G463996] or LOC100283506 [GRMZM2G156127] or LOC103632152 [GRMZM5G892627] or LOC100194073 [GRMZM2G173926] or LOC100272862 [GRMZM5G815665] or LOC100274317 [GRMZM2G161335] or LOC103627978 [GRMZM5G818068] or GRMZM2G044884 or LOC103628763 [GRMZM2G159918] or LOC100384470 [GRMZM2G097030]

2151. EC 2.7.4.22 (2.7.4.22-RXN) (EC_2_7_4_22_Day)
   uridine-5'-phosphate (UMP) Day + ATP Day ⇌ UDP Day + ADP Day  (cytoplasm Day)
   Genes: LOC100282859 [GRMZM2G139462] or LOC100383551 [GRMZM2G002978] or LOC100217180 [GRMZM2G149535]

2152. ArabinoseTransfer-mod (ArabinoseTransfer_mod_Day)
   UDP-L-ARABINOSE Day ⇌ polysaccharide_arabinose_unit Day + UDP Day  (cytoplasm Day)

2153. EC 2.4.1.- (RXN-8169) (RXN_8169_Day)
   cyanidin-3-O-beta-D-glucoside (CPD1F-766) Day + UDP-GLUCOSE Day ⇌ UDP Day + H+ (PROTON) Day + cyanidin-3,5-diglucoside (CPD-7138) Day  (cytoplasm Day)
   Genes: LOC100273555 [GRMZM2G106443] or LOC100283006 [GRMZM5G896260] or LOC100856925 [GRMZM5G832805] or GRMZM2G475884

2154. EC 2.4.1.- (RXN-8006) (RXN_8006_Day)
   cyanidin 5-O-beta-D-glucoside (CPD-7386) Day + UDP-GLUCOSE Day ⇌ UDP Day + cyanidin-3,5-diglucoside (CPD-7138) Day  (cytoplasm Day)
   Genes: LOC100192877 [GRMZM2G113794] or LOC100281608 [GRMZM2G162755] or LOC100383589 [GRMZM2G095807] or LOC100381705 [GRMZM2G381025] or LOC100282080 [GRMZM2G155911] or LOC100282183 [GRMZM2G036409] or LOC103633813 [GRMZM2G137980] or LOC103635745 [GRMZM2G074331] or LOC100282905 [GRMZM2G058314] or GRMZM2G131928 or AC206788.3_FG015 or LOC103647700 [GRMZM2G415973] or LOC100193798 [GRMZM2G096412] or LOC100279546 [GRMZM2G060993] or GRMZM2G122072 or GRMZM2G455075 or LOC103649648 [GRMZM2G324466] or GRMZM2G039129 or LOC100279846 [GRMZM2G105991] or LOC100381816 [GRMZM2G111344] or LOC103626938 [GRMZM2G449019] or LOC103633204 [GRMZM2G095261] or AC184831.3_FG003 or GRMZM2G043695 or LOC100193773 [GRMZM2G043295]

2155. EC 2.7.4.14 (RXN-12002) (RXN_12002_Day)
   uridine-5'-phosphate (UMP) Day + ATP Day ⇌ UDP Day + ADP Day  (cytoplasm Day)

2156. EC 2.4.1.- (GlucuronoxylanSynthesis-mod) (GlucuronoxylanSynthesis_mod_Day)
   UDP-D-glucuronate (UDP-GLUCURONATE) Day + 1-4-beta-D-xylan-monomer-equivalent Day ⇌ Glucuronoxylan-monomer-equivalent Day + UDP Day  (cytoplasm Day)

2157. EC 2.4.1.12 (CELLULOSE-SYNTHASE-mod) (CELLULOSE_SYNTHASE_mod_Day)
   UDP-GLUCOSE Day ⇌ UDP Day + CELLULOSE_monomer_equivalent Day  (cytoplasm Day)
   Genes: LOC541807 [GRMZM2G150404] or LOC542624 [GRMZM2G424832] or LOC103638772 [GRMZM2G378836] or LOC103627673 [GRMZM2G012044] or GRMZM2G349834 or LOC103647318 [GRMZM2G082580] or LOC103641257 [GRMZM2G110145] or LOC103646451 [GRMZM2G074546] or LOC100501754 [GRMZM2G122277] or LOC103647435 [GRMZM2G002523] or LOC542489 [GRMZM2G039454] or LOC103637736 [GRMZM2G436299] or LOC103650687 [GRMZM2G122431] or LOC542514 [GRMZM2G142898] or LOC100280232 [GRMZM2G028353] or GRMZM2G011651 or LOC542139 [GRMZM2G037413] or LOC100383550 [GRMZM5G870176] or LOC103638409 [GRMZM2G061764] or LOC542139 [GRMZM2G055795] or LOC103643546 [GRMZM2G164761] or LOC100281504 [GRMZM2G014558] or GRMZM2G445905 or LOC103640007 [GRMZM2G104092] or LOC541803 [GRMZM2G111642] or LOC541802 [GRMZM2G112336] or LOC541807 [GRMZM2G018241] or LOC103654955 [GRMZM2G023399] or LOC541805 [GRMZM2G025231] or LOC541806 [GRMZM2G177631] or LOC541804 [GRMZM2G113137] or LOC542564 [GRMZM2G027723] or LOC103643347 [GRMZM2G044269] or LOC100216739 [GRMZM2G015886] or LOC103639439 [GRMZM2G386923] or GRMZM2G333619

2158. EC 2.4.2.39 (XyloglucanSynthesis-mod) (XyloglucanSynthesis_mod_Day)
   CELLULOSE_monomer_equivalent Day + UDP-alpha-D-xylose (UDP-D-XYLOSE) Day ⇌ UDP Day + Xyloglucan-monomer-equivalent Day  (cytoplasm Day)
   Genes: AC186147.3_FG008 or LOC103641926 [GRMZM2G031453] or LOC103634552 [GRMZM2G383790] or LOC103640748 [GRMZM2G159193] or GRMZM2G465213 or GRMZM2G445201 or LOC103654389 [GRMZM2G423930] or LOC103642270 [GRMZM2G159208] or LOC103653844 [GRMZM2G072589] or LOC732750 [GRMZM5G876303] or LOC103654388 [GRMZM2G435120] or LOC100283706 [GRMZM2G115762] or LOC109943177 [GRMZM2G044394] or LOC100285084 [GRMZM2G129302] or LOC103640759 [GRMZM2G044377] or LOC103649726 [GRMZM2G434155] or LOC100286174 [GRMZM2G123355] or LOC103639221 [GRMZM2G164283]

2159. EC 2.4.2.- (ArabinoxylanSynthesis-mod) (ArabinoxylanSynthesis_mod_Day)
   1-4-beta-D-xylan-monomer-equivalent Day + UDP-L-ARABINOSE Day ⇌ UDP Day + Arabinoxylan-monomer-equivalent Day  (cytoplasm Day)

2160. EC 2.7.4.6 (UDPKIN-RXN) (UDPKIN_RXN_Day)
   UDP Day + ATP Day ⇌ UTP Day + ADP Day  (cytoplasm Day)
   Genes: LOC100283855 [GRMZM5G833747] or LOC100283650 [GRMZM2G125893] or LOC103648617 [GRMZM2G106099] or LOC100283790 [GRMZM2G013478] or GRMZM2G001524 or LOC100381602 [GRMZM2G134797] or LOC103642518 [GRMZM2G107616] or GRMZM2G178576 or LOC100282166 [GRMZM2G060464]

2161. EC 3.6.1.15 (RXN-12196) (RXN_12196_Day)
   H2O (WATER) Day + UTP Day ⇌ UDP Day + phosphate (|Pi|) Day + H+ (PROTON) Day  (cytoplasm Day)
   Genes: LOC100281594 [GRMZM2G152457] or LOC103634608 [GRMZM2G124209] or GRMZM2G106618 or LOC103631588 [GRMZM2G089092] or LOC100381419 [GRMZM2G085711] or LOC100272244 [GRMZM2G131026] or LOC103647945 [GRMZM2G003331]

2162. EC 3.6.1.15 (NUCLEOSIDE-TRIPHOSPHATASE-RXN-TTP/WATER//TDP/Pi/PROTON.25.) (NUCLEOSIDE_TRIPHOSPHATASE_RXN_TTP_WATER__TDP_Pi_PROTON_25__Day)
   H2O (WATER) Day + dTTP (TTP) Day ⇌ phosphate (|Pi|) Day + dTDP (TDP) Day + H+ (PROTON) Day  (cytoplasm Day)
   Genes: LOC100281594 [GRMZM2G152457] or LOC103634608 [GRMZM2G124209] or GRMZM2G106618 or LOC103631588 [GRMZM2G089092] or LOC100381419 [GRMZM2G085711] or LOC100272244 [GRMZM2G131026] or LOC103647945 [GRMZM2G003331]

2163. EC 2.7.1.48 (URIDINEKIN-RXN) (URIDINEKIN_RXN_Day)
   ATP Day + URIDINE Day ⇌ H+ (PROTON) Day + uridine-5'-phosphate (UMP) Day + ADP Day  (cytoplasm Day)
   Genes: LOC100191860 [GRMZM2G142383] or GRMZM2G143804 or LOC103641538 [GRMZM2G473385] or LOC103627622 [GRMZM2G147430] or GRMZM2G034143 or LOC103655002 [GRMZM2G169462] or LOC100282453 [GRMZM5G866100]

2164. EC 2.7.1.151 (RXN-13197) (RXN_13197_Day)
   D-myo-inositol (1,4,5)-trisphosphate (INOSITOL-1-4-5-TRISPHOSPHATE) Day + 2 ATP Day ⇌ D-myo-inositol (1,3,4,5,6)-pentakisphosphate (CPD-1107) Day + 2 H+ (PROTON) Day + 2 ADP Day  (cytoplasm Day)
   Genes: LOC103630133 [GRMZM2G094666] or LOC100280570 [GRMZM2G368799] or LOC103631504 [GRMZM2G149372] or LOC103626177 [GRMZM2G066735] or LOC103643659 [GRMZM2G110622]

2165. EC 2.7.1.151 (RXN-7184) (RXN_7184_Day)
   D-myo-inositol (1,3,4,5)-tetrakisphosphate (CPD-506) Day + ATP Day ⇌ D-myo-inositol (1,3,4,5,6)-pentakisphosphate (CPD-1107) Day + H+ (PROTON) Day + ADP Day  (cytoplasm Day)
   Genes: LOC103630133 [GRMZM2G094666] or LOC100280570 [GRMZM2G368799] or LOC103631504 [GRMZM2G149372] or LOC103626177 [GRMZM2G066735] or LOC103643659 [GRMZM2G110622]

2166. EC 3.1.3.62 (RXN-10944) (RXN_10944_Day)
   H2O (WATER) Day + 1D-myo-inositol 1,2,3,4,5,6-hexakisphosphate (MI-HEXAKISPHOSPHATE) Day ⇌ phosphate (|Pi|) Day + D-myo-inositol (1,3,4,5,6)-pentakisphosphate (CPD-1107) Day  (cytoplasm Day)
   Genes: LOC100282868 [GRMZM2G151967]

2167. EC 2.7.1.140 (2.7.1.140-RXN) (EC_2_7_1_140_Day)
   D-myo-inositol (1,3,4,6)-tetrakisphosphate (CPD-505) Day + ATP Day ⇌ D-myo-inositol (1,3,4,5,6)-pentakisphosphate (CPD-1107) Day + ADP Day + H+ (PROTON) Day  (cytoplasm Day)
   Genes: LOC103630133 [GRMZM2G094666] or LOC100280570 [GRMZM2G368799] or LOC103631504 [GRMZM2G149372] or LOC103626177 [GRMZM2G066735] or LOC103643659 [GRMZM2G110622]

2168. EC 1.14.99.- (RXN-8296) (RXN_8296_Day)
   1-18:1-2-16:1-monogalactosyldiacylglycerol (CPD-2188) Day ⇌ 2 H+ (PROTON) Day + 1-18:2-2-16:1-monogalactosyldiacylglycerol (CPD-8075) Day  (cytoplasm Day)
   Genes: GRMZM2G078569

2169. EC 1.14.99.- (RXN-8297) (RXN_8297_Day)
   1-18:2-2-16:1-monogalactosyldiacylglycerol (CPD-8075) Day ⇌ 1-18:3-2-16:1-monogalactosyldiacylglycerol (CPD-8076) Day + 2 H+ (PROTON) Day  (cytoplasm Day)
   Genes: LOC103644592 [GRMZM2G074401] or LOC100281245 [GRMZM2G129209] or LOC542222 [GRMZM2G128971]

2170. EC 1.14.99.- (RXN-8308) (RXN_8308_Day)
   1-18:3-2-16:1-monogalactosyldiacylglycerol (CPD-8076) Day ⇌ 1-18:3-2-16:2-monogalactosyldiacylglycerol (CPD-8078) Day + 2 H+ (PROTON) Day  (cytoplasm Day)
   Genes: GRMZM2G078569

2171. EC 1.14.99.- (RXN-8309) (RXN_8309_Day)
   1-18:3-2-16:2-monogalactosyldiacylglycerol (CPD-8078) Day ⇌ 1-18:3-2-16:3-monogalactosyldiacylglycerol (CPD-2190) Day + 2 H+ (PROTON) Day  (cytoplasm Day)
   Genes: LOC103644592 [GRMZM2G074401] or LOC100281245 [GRMZM2G129209] or LOC542222 [GRMZM2G128971]

2172. EC 1.14.99.- (RXN-8301) (RXN_8301_Day)
   1-18:2-2-16:3-monogalactosyldiacylglycerol (CPD-8080) Day ⇌ 1-18:3-2-16:3-monogalactosyldiacylglycerol (CPD-2190) Day + 2 H+ (PROTON) Day  (cytoplasm Day)
   Genes: LOC103644592 [GRMZM2G074401] or LOC100281245 [GRMZM2G129209] or LOC542222 [GRMZM2G128971]

2173. EC 1.14.99.- (RXN-8294) (RXN_8294_Day)
   1-18:1-2-16:0-monogalactosyldiacylglycerol (CPD-2187) Day ⇌ 1-18:2-2-16:0-monogalactosyldiacylglycerol (CPD-8073) Day + 2 H+ (PROTON) Day  (cytoplasm Day)
   Genes: GRMZM2G078569

2174. EC 1.14.99.- (RXN-8295) (RXN_8295_Day)
   1-18:2-2-16:0-monogalactosyldiacylglycerol (CPD-8073) Day ⇌ 2 H+ (PROTON) Day + 1-18:3-2-16:0-monogalactosyldiacylglycerol (CPD-8074) Day  (cytoplasm Day)
   Genes: LOC103644592 [GRMZM2G074401] or LOC100281245 [GRMZM2G129209] or LOC542222 [GRMZM2G128971]

2175. EC 1.14.99.- (RXN-8307) (RXN_8307_Day)
   1-18:3-2-16:0-monogalactosyldiacylglycerol (CPD-8074) Day ⇌ 1-18:3-2-16:1-monogalactosyldiacylglycerol (CPD-8076) Day + 2 H+ (PROTON) Day  (cytoplasm Day)

2176. EC 1.14.99.- (RXN-8298) (RXN_8298_Day)
   1-18:1-2-16:2-monogalactosyldiacylglycerol (CPD-8077) Day ⇌ 1-18:2-2-16:2-monogalactosyldiacylglycerol (CPD-2189) Day + 2 H+ (PROTON) Day  (cytoplasm Day)
   Genes: GRMZM2G078569

2177. EC 1.14.99.- (RXN-8305) (RXN_8305_Day)
   1-18:2-2-16:1-monogalactosyldiacylglycerol (CPD-8075) Day ⇌ 1-18:2-2-16:2-monogalactosyldiacylglycerol (CPD-2189) Day + 2 H+ (PROTON) Day  (cytoplasm Day)
   Genes: GRMZM2G078569

2178. EC 1.14.99.- (RXN-8306) (RXN_8306_Day)
   1-18:2-2-16:2-monogalactosyldiacylglycerol (CPD-2189) Day ⇌ 1-18:2-2-16:3-monogalactosyldiacylglycerol (CPD-8080) Day + 2 H+ (PROTON) Day  (cytoplasm Day)
   Genes: LOC103644592 [GRMZM2G074401] or LOC100281245 [GRMZM2G129209] or LOC542222 [GRMZM2G128971]

2179. EC 1.14.99.- (RXN-8300) (RXN_8300_Day)
   1-18:1-2-16:3-monogalactosyldiacylglycerol (CPD-8079) Day ⇌ 1-18:2-2-16:3-monogalactosyldiacylglycerol (CPD-8080) Day + 2 H+ (PROTON) Day  (cytoplasm Day)
   Genes: GRMZM2G078569

2180. EC 1.14.99.- (RXN-8368) (RXN_8368_Day)
   1-18:2-2-18:3-monogalactosyldiacylglycerol (CPD-8166) Day ⇌ 1-18:3-2-18:3-monogalactosyldiacylglycerol (CPD-8168) Day + 2 H+ (PROTON) Day  (cytoplasm Day)
   Genes: LOC103644592 [GRMZM2G074401] or LOC100281245 [GRMZM2G129209] or LOC542222 [GRMZM2G128971]

2181. EC 1.14.99.- (RXN-8369) (RXN_8369_Day)
   1-18:3-2-18:2-monogalactosyldiacylglycerol (CPD-8167) Day ⇌ 1-18:3-2-18:3-monogalactosyldiacylglycerol (CPD-8168) Day + 2 H+ (PROTON) Day  (cytoplasm Day)
   Genes: LOC103644592 [GRMZM2G074401] or LOC100281245 [GRMZM2G129209] or LOC542222 [GRMZM2G128971]

2182. EC 1.14.99.- (RXN-8366) (RXN_8366_Day)
   1-18:2-2-18:2-monogalactosyldiacylglycerol (CPD-8165) Day ⇌ 1-18:3-2-18:2-monogalactosyldiacylglycerol (CPD-8167) Day + 2 H+ (PROTON) Day  (cytoplasm Day)
   Genes: LOC103644592 [GRMZM2G074401] or LOC100281245 [GRMZM2G129209] or LOC542222 [GRMZM2G128971]

2183. EC 1.14.99.- (RXN-8367) (RXN_8367_Day)
   1-18:2-2-18:2-monogalactosyldiacylglycerol (CPD-8165) Day ⇌ 1-18:2-2-18:3-monogalactosyldiacylglycerol (CPD-8166) Day + 2 H+ (PROTON) Day  (cytoplasm Day)
   Genes: LOC103644592 [GRMZM2G074401] or LOC100281245 [GRMZM2G129209] or LOC542222 [GRMZM2G128971]

2184. EC 2.1.2.2 (GART-RXN) (GART_RXN_Day)
   5-PHOSPHO-RIBOSYL-GLYCINEAMIDE Day + 10-formyl-tetrahydrofolate (10-FORMYL-THF) Day ⇌ tetrahydrofolate (THF) Day + 5'-phosphoribosyl-N-formylglycineamide (5-P-RIBOSYL-N-FORMYLGLYCINEAMIDE) Day + H+ (PROTON) Day  (cytoplasm Day)
   Genes: LOC100272448 [GRMZM2G155626]

2185. EC 4.1.1.36 (P-PANTOCYSDECARB-RXN) (P_PANTOCYSDECARB_RXN_Day)
   R-4'-phosphopantothenoyl-L-cysteine (R-4-PHOSPHOPANTOTHENOYL-L-CYSTEINE) Day + H+ (PROTON) Day ⇌ 4'-phosphopantetheine (PANTETHEINE-P) Day + CO2 (CARBON-DIOXIDE) Day  (cytoplasm Day)
   Genes: LOC100194295 [GRMZM2G407396] or LOC100192815 [GRMZM2G127911]

2186. EC 3.6.1.15 (NUCLEOSIDE-TRIPHOSPHATASE-RXN-GTP/WATER//GDP/Pi/PROTON.25.) (NUCLEOSIDE_TRIPHOSPHATASE_RXN_GTP_WATER__GDP_Pi_PROTON_25__Day)
   GTP Day + H2O (WATER) Day ⇌ GDP Day + phosphate (|Pi|) Day + H+ (PROTON) Day  (cytoplasm Day)
   Genes: LOC100281594 [GRMZM2G152457] or LOC103634608 [GRMZM2G124209] or GRMZM2G106618 or LOC103631588 [GRMZM2G089092] or LOC100381419 [GRMZM2G085711] or LOC100272244 [GRMZM2G131026] or LOC103647945 [GRMZM2G003331]

2187. EC 2.7.1.2 (GLUCOKIN-RXN) (GLUCOKIN_RXN_Day)
   beta-D-glucose (GLC) Day + ATP Day ⇌ H+ (PROTON) Day + ADP Day + beta-D-glucose 6-phosphate (GLC-6-P) Day  (cytoplasm Day)

2188. EC 5.5.1.4 (MYO-INOSITOL-1-PHOSPHATE-SYNTHASE-RXN-beta) (MYO_INOSITOL_1_PHOSPHATE_SYNTHASE_RXN_beta_Day)
   beta-D-glucose 6-phosphate (GLC-6-P) Day ⇌ 1D-myo-inositol (3)-monophosphate (1-L-MYO-INOSITOL-1-P) Day  (cytoplasm Day)
   Genes: LOC100037797 [GRMZM2G004528] or LOC100384851 [GRMZM2G177461] or LOC542540 [GRMZM2G155242] or GRMZM2G392513 or LOC103638125 [GRMZM2G010768]

2189. EC 5.5.1.4 (MYO-INOSITOL-1-PHOSPHATE-SYNTHASE-RXN-alpha) (MYO_INOSITOL_1_PHOSPHATE_SYNTHASE_RXN_alpha_Day)
   alpha-D-glucose 6-phosphate (ALPHA-GLC-6-P) Day ⇌ 1D-myo-inositol (3)-monophosphate (1-L-MYO-INOSITOL-1-P) Day  (cytoplasm Day)
   Genes: LOC100037797 [GRMZM2G004528] or LOC100384851 [GRMZM2G177461] or LOC542540 [GRMZM2G155242] or GRMZM2G392513 or LOC103638125 [GRMZM2G010768]

2190. EC 3.1.3.58 (SUGAR-TERMINAL-PHOSPHATASE-RXN) (SUGAR_TERMINAL_PHOSPHATASE_RXN_Day)
   H2O (WATER) Day + beta-D-glucose 6-phosphate (GLC-6-P) Day ⇌ phosphate (|Pi|) Day + beta-D-glucose (GLC) Day  (cytoplasm Day)
   Genes: LOC100501636 [GRMZM2G086869]

2191. EC 2.4.1.99 (SUCROSE-1F-FRUCTOSYLTRANSFERASE-RXN-SUCROSE//1-KESTOTRIOSE/GLC.27.) (SUCROSE_1F_FRUCTOSYLTRANSFERASE_RXN_SUCROSE__1_KESTOTRIOSE_GLC_27__Day)
   2 SUCROSE Day ⇌ beta-D-glucose (GLC) Day + 1-KESTOTRIOSE Day  (cytoplasm Day)
   Genes: IVR1 [GRMZM2G394450] or LOC542324 [GRMZM2G089836] or LOC103654990 [GRMZM2G463871]

2192. EC 5.1.3.3 (ALDOSE-1-EPIMERASE-RXN) (ALDOSE_1_EPIMERASE_RXN_Day)
   alpha-D-glucose (ALPHA-GLUCOSE) Day ⇌ beta-D-glucose (GLC) Day  (cytoplasm Day)

2193. EC 2.4.1.25 (AMYLOMALT-RXN) (AMYLOMALT_RXN_Day)
   MALTOTRIOSE Day + beta-maltose (MALTOSE) Day ⇌ beta-D-glucose (GLC) Day + MALTOTETRAOSE Day  (cytoplasm Day)
   Genes: LOC100381522 [GRMZM2G013811] or LOC100194185 [GRMZM2G136803]

2194. EC 2.4.1.25 (RXN-12391-mod) (RXN_12391_mod_Day)
   H2O (WATER) Day + exposed_starch_monomer_equivalent Day ⇌ beta-D-glucose (GLC) Day  (cytoplasm Day)
   Genes: LOC100381522 [GRMZM2G013811] or LOC100194185 [GRMZM2G136803]

2195. EC 3.2.1.28 (TREHALA-RXN) (TREHALA_RXN_Day)
   TREHALOSE Day + H2O (WATER) Day ⇌ beta-D-glucose (GLC) Day + alpha-D-glucose (ALPHA-GLUCOSE) Day  (cytoplasm Day)
   Genes: LOC100280412 [GRMZM2G162690]

2196. EC 3.2.1.20 (RXN0-5183) (RXN0_5183_Day)
   H2O (WATER) Day + MALTOTRIOSE Day ⇌ alpha-D-glucose (ALPHA-GLUCOSE) Day + beta-maltose (MALTOSE) Day  (cytoplasm Day)
   Genes: LOC100279293 [GRMZM2G034575] or AC203753.4_FG006 or LOC100501905 [GRMZM2G009282] or LOC100383593 [GRMZM2G163129] or GRMZM2G428518

2197. EC 3.2.1.26 (RXN-1461) (RXN_1461_Day)
   H2O (WATER) Day + SUCROSE Day ⇌ alpha-D-glucose (ALPHA-GLUCOSE) Day + beta-D-fructofuranose (BETA-D-FRUCTOSE) Day  (cytoplasm Day)
   Genes: LOC542324 [GRMZM2G089836] or LOC100279267 [GRMZM2G174249] or LOC103645801 [GRMZM2G018692] or LOC100285169 [GRMZM2G095725] or LOC541678 [GRMZM2G123633] or LOC100279283 [GRMZM2G018716] or LOC542314 [GRMZM2G139300] or IVR1 [GRMZM2G394450] or LOC542590 [GRMZM2G119689] or LOC541679 [GRMZM2G119941] or LOC103654990 [GRMZM2G463871]

2198. EC 3.2.1.80 (RXN-1841-1-KESTOTRIOSE/WATER//BETA-D-FRUCTOSE/SUCROSE.45.) (RXN_1841_1_KESTOTRIOSE_WATER__BETA_D_FRUCTOSE_SUCROSE_45__Day)
   H2O (WATER) Day + 1-KESTOTRIOSE Day ⇌ SUCROSE Day + beta-D-fructofuranose (BETA-D-FRUCTOSE) Day  (cytoplasm Day)
   Genes: LOC100279267 [GRMZM2G174249]

2199. EC 3.2.1.- (RXN-1863-CPD-2281/WATER//BETA-D-FRUCTOSE/6G-KESTOTETRAOSE.49.) (RXN_1863_CPD_2281_WATER__BETA_D_FRUCTOSE_6G_KESTOTETRAOSE_49__Day)
   H2O (WATER) Day + 6G,6-kestotetraose (CPD-2281) Day ⇌ 6G-kestotriose (6G-KESTOTETRAOSE) Day + beta-D-fructofuranose (BETA-D-FRUCTOSE) Day  (cytoplasm Day)

2200. EC 2.4.1.13 (SUCROSE-SYNTHASE-RXN) (SUCROSE_SYNTHASE_RXN_Day)
   beta-D-fructofuranose (BETA-D-FRUCTOSE) Day + UDP-GLUCOSE Day ⇌ UDP Day + SUCROSE Day + H+ (PROTON) Day  (cytoplasm Day)
   Genes: LOC542091 [GRMZM2G318780] or LOC103634623 [GRMZM2G311182] or LOC542365 [GRMZM2G089713] or GRMZM2G060659 or LOC103654087 [GRMZM2G045171] or LOC542247 [GRMZM2G152908] or LOC103634623 [GRMZM2G011240]

2201. EC 4.1.1.- (RXN-5641) (RXN_5641_Day)
   L-serine (SER) Day + H+ (PROTON) Day ⇌ ethanolamine (ETHANOL-AMINE) Day + CO2 (CARBON-DIOXIDE) Day  (cytoplasm Day)
   Genes: AC217811.3_FG003 or LOC103627258 [GRMZM2G451314]

2202. EC 1.14.99.- (RXN-8324) (RXN_8324_Day)
   1-18:1-2-18:3-phosphatidylcholine (CPD-8092) Day ⇌ 2 H+ (PROTON) Day + 1-18:2-2-18:3-phosphatidylcholine (CPD-8093) Day  (cytoplasm Day)

2203. EC 1.14.99.- (RXN-8329) (RXN_8329_Day)
   1-18:2-2-18:2-sn-glycerol-3-phosphocholine (CPD-2182) Day ⇌ 2 H+ (PROTON) Day + 1-18:2-2-18:3-phosphatidylcholine (CPD-8093) Day  (cytoplasm Day)

2204. EC 1.14.99.- (RXN-8325) (RXN_8325_Day)
   1-18:2-2-18:3-phosphatidylcholine (CPD-8093) Day ⇌ 1-18:3-2-18:3-phosphatidylcholine (1-183-2-183-SN-GLYCEROL-PHOSPHOCHOLINE) Day + 2 H+ (PROTON) Day  (cytoplasm Day)

2205. EC 2.7.7.69 (RXNQT-4141) (RXNQT_4141_Day)
   phosphate (|Pi|) Day + GDP-L-GALACTOSE Day ⇌ GDP Day + H+ (PROTON) Day + alpha-L-galactose-1-phosphate (CPDQT-4) Day  (cytoplasm Day)
   Genes: LOC100283852 [GRMZM2G057186] or LOC100272546 [GRMZM2G359397]

2206. EC 3.1.3.- (RXNQT-4142) (RXNQT_4142_Day)
   H2O (WATER) Day + alpha-L-galactose-1-phosphate (CPDQT-4) Day ⇌ beta-L-galactose (L-GALACTOSE) Day + phosphate (|Pi|) Day  (cytoplasm Day)
   Genes: LOC100280816 [GRMZM2G029731]

2207. EC 1.1.1.316 (RXN-1884) (RXN_1884_Day)
   beta-L-galactose (L-GALACTOSE) Day + NAD+ (NAD) Day ⇌ NADH Day + L-galactono-1,4-lactone (CPD-330) Day + H+ (PROTON) Day  (cytoplasm Day)
   Genes: LOC732776 [GRMZM2G126002]

2208. EC 1.3.1.9 (RXN-9662) (RXN_9662_Day)
   NADH Day + H+ (PROTON) Day + |Tetradec-2-enoyl-ACPs| Day ⇌ NAD+ (NAD) Day + |Myristoyl-ACPs| Day  (cytoplasm Day)
   Genes: LOC100193519 [GRMZM2G070422] or LOC100192829 [GRMZM2G079256] or LOC100191301 [GRMZM2G048616] or GRMZM2G125052

2209. EC 1.3.1.10 (ENOYL-ACP-REDUCT-NADPH-RXN-Myristoyl-ACPs/NADP//NADPH/Tetradec-2-enoyl-ACPs/PROTON.56.) (ENOYL_ACP_REDUCT_NADPH_RXN_Myristoyl_ACPs_NADP__NADPH_Tetradec_2_enoyl_ACPs_PROTON_56__Day)
   NADPH Day + H+ (PROTON) Day + |Tetradec-2-enoyl-ACPs| Day ⇌ NADP+ (NADP) Day + |Myristoyl-ACPs| Day  (cytoplasm Day)

2210. EC 2.3.1.41 (RXN-9654) (RXN_9654_Day)
   |Myristoyl-ACPs| Day + H+ (PROTON) Day + MALONYL-COA Day ⇌ coenzyme A (CO-A) Day + CO2 (CARBON-DIOXIDE) Day + |3-oxo-palmitoyl-ACPs| Day  (cytoplasm Day)
   Genes: LOC100193451 [GRMZM2G124335] or LOC100280304 [GRMZM2G072205] or LOC100383498 [GRMZM2G152105] or LOC100279917 [GRMZM2G135498] or LOC100274137 [GRMZM2G007757] or LOC100279707 [GRMZM2G012863]

2211. RXN-7626 (RXN_7626_Day)
   (R+)-3-(4-hydroxyphenyl)lactate (CPD-2222) Day + 4-coumaroyl-CoA (P-COUMAROYL-COA) Day ⇌ 4-coumaroyl-4'-hydroxyphenyllactate (CPD-6976) Day + coenzyme A (CO-A) Day  (cytoplasm Day)

2212. EC 2.3.1.- (RXN-8204) (RXN_8204_Day)
   cyanidin-3-O-beta-D-glucoside (CPD1F-766) Day + 4-coumaroyl-CoA (P-COUMAROYL-COA) Day ⇌ coenzyme A (CO-A) Day + cyanidin 3-(p-coumaroyl)-glucoside (CPD-7866) Day  (cytoplasm Day)
   Genes: LOC103631128 [GRMZM2G095340] or LOC100281894 [GRMZM2G387394]

2213. EC 2.3.1.41 (RXN-9648) (RXN_9648_Day)
   |Butanoyl-ACPs| Day + H+ (PROTON) Day + MALONYL-COA Day ⇌ coenzyme A (CO-A) Day + CO2 (CARBON-DIOXIDE) Day + |3-oxo-hexanoyl-ACPs| Day  (cytoplasm Day)
   Genes: LOC100193451 [GRMZM2G124335] or LOC100280304 [GRMZM2G072205] or LOC100383498 [GRMZM2G152105] or LOC100279917 [GRMZM2G135498] or LOC100274137 [GRMZM2G007757] or LOC100279707 [GRMZM2G012863]

2214. EC 2.3.1.41 (RXN-9651) (RXN_9651_Day)
   |Octanoyl-ACPs| Day + H+ (PROTON) Day + MALONYL-COA Day ⇌ coenzyme A (CO-A) Day + CO2 (CARBON-DIOXIDE) Day + |3-oxo-decanoyl-ACPs| Day  (cytoplasm Day)
   Genes: LOC100193451 [GRMZM2G124335] or LOC100280304 [GRMZM2G072205] or LOC100383498 [GRMZM2G152105] or LOC100279917 [GRMZM2G135498] or LOC100274137 [GRMZM2G007757] or LOC100279707 [GRMZM2G012863]

2215. EC 2.3.1.41 (RXN-9650) (RXN_9650_Day)
   |Hexanoyl-ACPs| Day + H+ (PROTON) Day + MALONYL-COA Day ⇌ coenzyme A (CO-A) Day + CO2 (CARBON-DIOXIDE) Day + |3-Oxo-octanoyl-ACPs| Day  (cytoplasm Day)
   Genes: LOC100193451 [GRMZM2G124335] or LOC100280304 [GRMZM2G072205] or LOC100383498 [GRMZM2G152105] or LOC100279917 [GRMZM2G135498] or LOC100274137 [GRMZM2G007757] or LOC100279707 [GRMZM2G012863]

2216. EC 2.3.1.180 (2.3.1.180-RXN) (EC_2_3_1_180_Day)
   ACETYL-COA Day + MALONYL-ACP Day ⇌ coenzyme A (CO-A) Day + CO2 (CARBON-DIOXIDE) Day + |Acetoacetyl-ACPs| Day  (cytoplasm Day)
   Genes: LOC100280787 [GRMZM2G003190] or GRMZM2G111677 or LOC100280714 [GRMZM2G022563]

2217. EC 1.1.1.100 (RXN-9514) (RXN_9514_Day)
   NADPH Day + |Acetoacetyl-ACPs| Day + H+ (PROTON) Day ⇌ |Beta-3-hydroxybutyryl-ACPs| Day + NADP+ (NADP) Day  (cytoplasm Day)
   Genes: LOC100286139 [GRMZM2G115442] or LOC100273168 [GRMZM2G099696] or LOC100274506 [GRMZM2G043602] or LOC100272498 [GRMZM2G339994] or LOC100277072 [GRMZM2G128146] or LOC100272980 [GRMZM5G853065] or LOC100272980 [GRMZM2G141256] or LOC103646607 [GRMZM2G351023]

2218. EC 4.2.1.59 (4.2.1.58-RXN) (_4_2_1_58_RXN_Day)
   |Beta-3-hydroxybutyryl-ACPs| Day ⇌ H2O (WATER) Day + |Crotonyl-ACPs| Day  (cytoplasm Day)
   Genes: LOC100283232 [GRMZM2G055667] or LOC100273566 [GRMZM2G024482]

2219. EC 1.3.1.9 (RXN-9657) (RXN_9657_Day)
   NADH Day + |Crotonyl-ACPs| Day + H+ (PROTON) Day ⇌ |Butanoyl-ACPs| Day + NAD+ (NAD) Day  (cytoplasm Day)
   Genes: LOC100193519 [GRMZM2G070422] or LOC100192829 [GRMZM2G079256] or LOC100191301 [GRMZM2G048616] or GRMZM2G125052

2220. EC 1.14.19.6 (RXN-9669) (RXN_9669_Day)
   |Oleoyl-groups| Day + NADH Day + oxygen (OXYGEN-MOLECULE) Day + H+ (PROTON) Day ⇌ 2 H2O (WATER) Day + |Linoleoyl-groups| Day + NAD+ (NAD) Day  (cytoplasm Day)
   Genes: GRMZM2G078569

2221. EC 1.2.1.- (RXN-6903-SUCC-S-ALD/NADH/PROTON//4-HYDROXY-BUTYRATE/NAD.47.) (RXN_6903_SUCC_S_ALD_NADH_PROTON__4_HYDROXY_BUTYRATE_NAD_47__Day)
   NADH Day + succinate semialdehyde (SUCC-S-ALD) Day + H+ (PROTON) Day ⇌ NAD+ (NAD) Day + 4-hydroxybutanoate (4-HYDROXY-BUTYRATE) Day  (cytoplasm Day)

2222. EC 1.1.1.237 (HYDROXYPHENYLPYRUVATE-REDUCTASE-RXN) (HYDROXYPHENYLPYRUVATE_REDUCTASE_RXN_Day)
   NADH Day + H+ (PROTON) Day + 4-hydroxyphenylpyruvate (P-HYDROXY-PHENYLPYRUVATE) Day ⇌ 4-HYDROXYPHENYLLACTATE Day + NAD+ (NAD) Day  (cytoplasm Day)
   Genes: LOC103646852 [GRMZM2G072388] or LOC100191765 [GRMZM2G040090] or LOC100280398 [GRMZM2G166899] or LOC100281069 [GRMZM2G159587] or GRMZM2G032348 or LOC103641421 [GRMZM2G174773] or LOC100280775 [GRMZM2G136072] or LOC103641421 [GRMZM5G863097]

2223. EC 1.1.1.- (RXN-710) (RXN_710_Day)
   NAD+ (NAD) Day + campest-4-en-3beta-ol (CPD-708) Day ⇌ NADH Day + campest-4-en-3-one (CPD-698) Day + H+ (PROTON) Day  (cytoplasm Day)

2224. EC 1.3.1.- (RXN-711) (RXN_711_Day)
   NADPH Day + campest-4-en-3-one (CPD-698) Day + H+ (PROTON) Day ⇌ NADP+ (NADP) Day + (5alpha)-campestan-3-one (CPD-709) Day  (cytoplasm Day)
   Genes: LOC100283443 [GRMZM2G449033]

2225. RXN-712 (RXN_712_Day)
   2 H+ (PROTON) Day + (5alpha)-campestan-3-one (CPD-709) Day ⇌ campestanol (CPD-710) Day  (cytoplasm Day)

2226. EC 1.14.13.- (RXN-4230) (RXN_4230_Day)
   NADPH Day + oxygen (OXYGEN-MOLECULE) Day + H+ (PROTON) Day + (5alpha)-campestan-3-one (CPD-709) Day ⇌ H2O (WATER) Day + NADP+ (NADP) Day + (22S,24R)-22-hydroxy-5alpha-ergostan-3-one (CPD-3946) Day  (cytoplasm Day)
   Genes: LOC100191562 [GRMZM2G065635] or GRMZM2G017730 or LOC100217085 [GRMZM2G107199]

2227. EC 1.3.1.- (RXN-4229) (RXN_4229_Day)
   NADPH Day + H+ (PROTON) Day + (22alpha)-hydroxy-campest-4-en-3-one (CPD-3945) Day ⇌ NADP+ (NADP) Day + (22S,24R)-22-hydroxy-5alpha-ergostan-3-one (CPD-3946) Day  (cytoplasm Day)
   Genes: LOC100283443 [GRMZM2G449033]

2228. RXN-11532 (RXN_11532_Day)
   (22S,24R)-22-hydroxy-5alpha-ergostan-3-one (CPD-3946) Day + 2 H+ (PROTON) Day ⇌ 3-epi-6-deoxocathasterone (CPD-12493) Day  (cytoplasm Day)

2229. EC 1.1.1.100 (RXN-9536) (RXN_9536_Day)
   NADPH Day + H+ (PROTON) Day + |3-oxo-myristoyl-ACPs| Day ⇌ NADP+ (NADP) Day + |R-3-hydroxymyristoyl-ACPs| Day  (cytoplasm Day)
   Genes: LOC100286139 [GRMZM2G115442] or LOC100273168 [GRMZM2G099696] or LOC100274506 [GRMZM2G043602] or LOC100272498 [GRMZM2G339994] or LOC100277072 [GRMZM2G128146] or LOC100272980 [GRMZM5G853065] or LOC100272980 [GRMZM2G141256] or LOC103646607 [GRMZM2G351023]

2230. EC 1.1.1.100 (RXN-9532) (RXN_9532_Day)
   NADPH Day + |3-oxo-dodecanoyl-ACPs| Day + H+ (PROTON) Day ⇌ NADP+ (NADP) Day + |R-3-hydroxydodecanoyl-ACPs| Day  (cytoplasm Day)
   Genes: LOC100286139 [GRMZM2G115442] or LOC100273168 [GRMZM2G099696] or LOC100274506 [GRMZM2G043602] or LOC100272498 [GRMZM2G339994] or LOC100277072 [GRMZM2G128146] or LOC100272980 [GRMZM5G853065] or LOC100272980 [GRMZM2G141256] or LOC103646607 [GRMZM2G351023]

2231. EC 1.1.1.295 (RXN-9290-CPD-9905/NADP//CPD-7092/NADPH/PROTON.37.) (RXN_9290_CPD_9905_NADP__CPD_7092_NADPH_PROTON_37__Day)
   3beta-hydroxy-9beta-pimara-7,15-diene-19,6beta-olide (CPD-9905) Day + NADP+ (NADP) Day ⇌ NADPH Day + momilactone A (CPD-7092) Day + H+ (PROTON) Day  (cytoplasm Day)
   Genes: LOC103646611 [GRMZM2G069523]

2232. EC 1.1.1.295 (RXN-9290) (RXN_9290_Day)
   3beta-hydroxy-9beta-pimara-7,15-diene-19,6beta-olide (CPD-9905) Day + NAD-P-OR-NOP Day ⇌ momilactone A (CPD-7092) Day + NADH-P-OR-NOP Day + H+ (PROTON) Day  (cytoplasm Day)
   Genes: LOC103646611 [GRMZM2G069523]

2233. EC 1.1.1.295 (RXN-9290-CPD-9905/NAD//CPD-7092/NADH/PROTON.35.) (RXN_9290_CPD_9905_NAD__CPD_7092_NADH_PROTON_35__Day)
   3beta-hydroxy-9beta-pimara-7,15-diene-19,6beta-olide (CPD-9905) Day + NAD+ (NAD) Day ⇌ momilactone A (CPD-7092) Day + NADH Day + H+ (PROTON) Day  (cytoplasm Day)
   Genes: LOC103646611 [GRMZM2G069523]

2234. EC 1.1.1.100 (RXN-12994-CPD-14422/NADH/PROTON//CPD-14419/NAD.37.) (RXN_12994_CPD_14422_NADH_PROTON__CPD_14419_NAD_37__Day)
   NADH Day + H+ (PROTON) Day + 3-oxo-eicosatrienoyl-CoA (CPD-14422) Day ⇌ 3-hydroxy-eicosatrienoyl-CoA (CPD-14419) Day + NAD+ (NAD) Day  (cytoplasm Day)
   Genes: LOC100286139 [GRMZM2G115442] or LOC100273168 [GRMZM2G099696] or LOC100274506 [GRMZM2G043602] or LOC100272498 [GRMZM2G339994] or LOC100277072 [GRMZM2G128146] or LOC100272980 [GRMZM5G853065] or LOC100272980 [GRMZM2G141256] or LOC103646607 [GRMZM2G351023]

2235. EC 1.1.1.100 (RXN-12994) (RXN_12994_Day)
   NADH-P-OR-NOP Day + H+ (PROTON) Day + 3-oxo-eicosatrienoyl-CoA (CPD-14422) Day ⇌ NAD-P-OR-NOP Day + 3-hydroxy-eicosatrienoyl-CoA (CPD-14419) Day  (cytoplasm Day)
   Genes: LOC100286139 [GRMZM2G115442] or LOC100273168 [GRMZM2G099696] or LOC100274506 [GRMZM2G043602] or LOC100272498 [GRMZM2G339994] or LOC100277072 [GRMZM2G128146] or LOC100272980 [GRMZM5G853065] or LOC100272980 [GRMZM2G141256] or LOC103646607 [GRMZM2G351023]

2236. EC 1.1.1.100 (RXN-12994-CPD-14422/NADPH/PROTON//CPD-14419/NADP.39.) (RXN_12994_CPD_14422_NADPH_PROTON__CPD_14419_NADP_39__Day)
   NADPH Day + H+ (PROTON) Day + 3-oxo-eicosatrienoyl-CoA (CPD-14422) Day ⇌ NADP+ (NADP) Day + 3-hydroxy-eicosatrienoyl-CoA (CPD-14419) Day  (cytoplasm Day)
   Genes: LOC100286139 [GRMZM2G115442] or LOC100273168 [GRMZM2G099696] or LOC100274506 [GRMZM2G043602] or LOC100272498 [GRMZM2G339994] or LOC100277072 [GRMZM2G128146] or LOC100272980 [GRMZM5G853065] or LOC100272980 [GRMZM2G141256] or LOC103646607 [GRMZM2G351023]

2237. EC 1.1.1.193 (RIBOFLAVINSYNREDUC-RXN) (RIBOFLAVINSYNREDUC_RXN_Day)
   NADPH Day + 5-amino-6-(5-phospho-D-ribosylamino)uracil (CPD-602) Day + H+ (PROTON) Day ⇌ NADP+ (NADP) Day + 5-amino-6-(5-phospho-D-ribitylamino)uracil (CPD-1086) Day  (cytoplasm Day)
   Genes: LOC101202729 [GRMZM2G090068]

2238. EC 1.1.1.40 (MALIC-NADP-RXN) (MALIC_NADP_RXN_Day)
   NADP+ (NADP) Day + (S)-malate (MAL) Day ⇌ NADPH Day + CO2 (CARBON-DIOXIDE) Day + PYRUVATE Day  (cytoplasm Day)
   Genes: GRMZM2G461332 or LOC103635691 [GRMZM2G404237] or LOC100284598 [GRMZM5G886257] or LOC100286036 [GRMZM2G159724]

2239. EC 2.1.1.148 (RXN-8850) (RXN_8850_Day)
   NADPH Day + DUMP Day + H+ (PROTON) Day + 5,10-methylenetetrahydrofolate (METHYLENE-THF) Day ⇌ dTMP (TMP) Day + tetrahydrofolate (THF) Day + NADP+ (NADP) Day  (cytoplasm Day)
   Genes: LOC606722 [GRMZM2G161337] or AC206201.3_FG004 or LOC103625743 [GRMZM2G003109]

2240. EC 1.1.1.100 (RXN-9528) (RXN_9528_Day)
   NADPH Day + H+ (PROTON) Day + |3-oxo-decanoyl-ACPs| Day ⇌ NADP+ (NADP) Day + |Beta-hydroxydecanoyl-ACPs| Day  (cytoplasm Day)
   Genes: LOC100286139 [GRMZM2G115442] or LOC100273168 [GRMZM2G099696] or LOC100274506 [GRMZM2G043602] or LOC100272498 [GRMZM2G339994] or LOC100277072 [GRMZM2G128146] or LOC100272980 [GRMZM5G853065] or LOC100272980 [GRMZM2G141256] or LOC103646607 [GRMZM2G351023]

2241. EC 4.2.1.59 (RXN-9655) (RXN_9655_Day)
   |Beta-hydroxydecanoyl-ACPs| Day ⇌ H2O (WATER) Day + |Trans-D2-decenoyl-ACPs| Day  (cytoplasm Day)
   Genes: LOC100283232 [GRMZM2G055667] or LOC100273566 [GRMZM2G024482]

2242. EC 1.1.1.100 (RXN-9524) (RXN_9524_Day)
   NADPH Day + |3-Oxo-octanoyl-ACPs| Day + H+ (PROTON) Day ⇌ |3-Hydroxy-octanoyl-ACPs| Day + NADP+ (NADP) Day  (cytoplasm Day)
   Genes: LOC100286139 [GRMZM2G115442] or LOC100273168 [GRMZM2G099696] or LOC100274506 [GRMZM2G043602] or LOC100272498 [GRMZM2G339994] or LOC100277072 [GRMZM2G128146] or LOC100272980 [GRMZM5G853065] or LOC100272980 [GRMZM2G141256] or LOC103646607 [GRMZM2G351023]

2243. EC 1.1.1.62 (RXN-12084) (RXN_12084_Day)
   NADP+ (NADP) Day + 17beta-estradiol (CPD-352) Day ⇌ NADPH Day + ESTRONE Day + H+ (PROTON) Day  (cytoplasm Day)
   Genes: GRMZM2G118183 or GRMZM2G445384 or LOC103650303 [GRMZM2G403313] or GRMZM2G344911 or GRMZM2G416110 or GRMZM2G316789

2244. EC 1.1.1.62 (ESTRADIOL-17-BETA-DEHYDROGENASE-RXN) (ESTRADIOL_17_BETA_DEHYDROGENASE_RXN_Day)
   NAD-P-OR-NOP Day + 17beta-estradiol (CPD-352) Day ⇌ NADH-P-OR-NOP Day + H+ (PROTON) Day + ESTRONE Day  (cytoplasm Day)
   Genes: GRMZM2G118183 or GRMZM2G445384 or LOC103650303 [GRMZM2G403313] or GRMZM2G344911 or GRMZM2G416110 or GRMZM2G316789

2245. EC 1.1.1.62 (ESTRADIOL-17-BETA-DEHYDROGENASE-RXN-NAD/CPD-352//NADH/ESTRONE/PROTON.33.) (ESTRADIOL_17_BETA_DEHYDROGENASE_RXN_NAD_CPD_352__NADH_ESTRONE_PROTON_33__Day)
   17beta-estradiol (CPD-352) Day + NAD+ (NAD) Day ⇌ NADH Day + ESTRONE Day + H+ (PROTON) Day  (cytoplasm Day)
   Genes: GRMZM2G118183 or GRMZM2G445384 or LOC103650303 [GRMZM2G403313] or GRMZM2G344911 or GRMZM2G416110 or GRMZM2G316789

2246. EC 1.1.1.3 (HOMOSERDEHYDROG-RXN-HOMO-SER/NAD//L-ASPARTATE-SEMIALDEHYDE/NADH/PROTON.51.) (HOMOSERDEHYDROG_RXN_HOMO_SER_NAD__L_ASPARTATE_SEMIALDEHYDE_NADH_PROTON_51__Day)
   NADH Day + L-ASPARTATE-SEMIALDEHYDE Day + H+ (PROTON) Day ⇌ L-homoserine (HOMO-SER) Day + NAD+ (NAD) Day  (cytoplasm Day)
   Genes: AKHSDH1 [GRMZM2G437977] or LOC100280067 [GRMZM2G136712] or AKHSDH1 [GRMZM2G365423] or AKHSDH1 [GRMZM2G389303] or LOC542708 [GRMZM2G104546]

2247. EC 1.1.1.3 (HOMOSERDEHYDROG-RXN) (HOMOSERDEHYDROG_RXN_Day)
   L-ASPARTATE-SEMIALDEHYDE Day + NADH-P-OR-NOP Day + H+ (PROTON) Day ⇌ NAD-P-OR-NOP Day + L-homoserine (HOMO-SER) Day  (cytoplasm Day)
   Genes: AKHSDH1 [GRMZM2G437977] or LOC100280067 [GRMZM2G136712] or AKHSDH1 [GRMZM2G365423] or AKHSDH1 [GRMZM2G389303] or LOC542708 [GRMZM2G104546]

2248. EC 1.1.1.3 (HOMOSERDEHYDROG-RXN-HOMO-SER/NADP//L-ASPARTATE-SEMIALDEHYDE/NADPH/PROTON.53.) (HOMOSERDEHYDROG_RXN_HOMO_SER_NADP__L_ASPARTATE_SEMIALDEHYDE_NADPH_PROTON_53__Day)
   NADPH Day + L-ASPARTATE-SEMIALDEHYDE Day + H+ (PROTON) Day ⇌ NADP+ (NADP) Day + L-homoserine (HOMO-SER) Day  (cytoplasm Day)
   Genes: AKHSDH1 [GRMZM2G437977] or LOC100280067 [GRMZM2G136712] or AKHSDH1 [GRMZM2G365423] or AKHSDH1 [GRMZM2G389303] or LOC542708 [GRMZM2G104546]

2249. EC 1.3.1.70 (RXN66-306) (RXN66_306_Day)
   NADPH Day + 14-demethyllanosterol (44-DIMETHYL-CHOLESTA-812-24-TRIENOL) Day + H+ (PROTON) Day ⇌ NADP+ (NADP) Day + 4,4-dimethylzymosterol (44-DIMETHYL-824-CHOLESTADIENOL) Day  (cytoplasm Day)
   Genes: LOC100281352 [GRMZM2G473533]

2250. EC 1.6.1.1 (PYRNUTRANSHYDROGEN-RXN) (PYRNUTRANSHYDROGEN_RXN_Day)
   NADPH Day + NAD+ (NAD) Day ⇌ NADP+ (NADP) Day + NADH Day  (cytoplasm Day)

2251. EC 1.14.13.72 (RXN-13188-44-DIMETHYL-5ALPHA-CHOLEST-7-EN-3BET/NADH/OXYGEN-MOLECULE/PROTON//CPD-5846/NAD/WATER.85.) (RXN_13188_44_DIMETHYL_5ALPHA_CHOLEST_7_EN_3BET_NADH_OXYGEN_MOLECULE_PROTON__CPD_5846_NAD_WATER_85__Day)
   4,4-dimethyl-5alpha-cholest-7-en-3beta-ol (44-DIMETHYL-5ALPHA-CHOLEST-7-EN-3BET) Day + 3 NADH Day + 3 oxygen (OXYGEN-MOLECULE) Day + 2 H+ (PROTON) Day ⇌ 4 H2O (WATER) Day + 3beta-hydroxy-4beta-methyl-5alpha-cholest-7-ene-4alpha-carboxylate (CPD-5846) Day + 3 NAD+ (NAD) Day  (cytoplasm Day)
   Genes: LOC100281761 [GRMZM2G176301] or LOC100282314 [GRMZM2G127067] or LOC100217119 [GRMZM2G062531] or LOC542766 [GRMZM2G000531] or LOC100285879 [GRMZM2G066321]

2252. EC 1.14.13.72 (RXN-13188-44-DIMETHYL-5ALPHA-CHOLEST-7-EN-3BET/NADPH/OXYGEN-MOLECULE/PROTON//CPD-5846/NADP/WATER.87.) (RXN_13188_44_DIMETHYL_5ALPHA_CHOLEST_7_EN_3BET_NADPH_OXYGEN_MOLECULE_PROTON__CPD_5846_NADP_WATER_87__Day)
   3 NADPH Day + 4,4-dimethyl-5alpha-cholest-7-en-3beta-ol (44-DIMETHYL-5ALPHA-CHOLEST-7-EN-3BET) Day + 3 oxygen (OXYGEN-MOLECULE) Day + 2 H+ (PROTON) Day ⇌ 4 H2O (WATER) Day + 3beta-hydroxy-4beta-methyl-5alpha-cholest-7-ene-4alpha-carboxylate (CPD-5846) Day + 3 NADP+ (NADP) Day  (cytoplasm Day)
   Genes: LOC100281761 [GRMZM2G176301] or LOC100282314 [GRMZM2G127067] or LOC100217119 [GRMZM2G062531] or LOC542766 [GRMZM2G000531] or LOC100285879 [GRMZM2G066321]

2253. EC 1.14.13.- (RXN-11537) (RXN_11537_Day)
   NADPH Day + teasterone (CPD-716) Day + oxygen (OXYGEN-MOLECULE) Day + H+ (PROTON) Day ⇌ H2O (WATER) Day + NADP+ (NADP) Day + 7-oxateasterone (CPD-12498) Day  (cytoplasm Day)

2254. 1-deoxycapsidiol 1-hydroxylase (RXN-4804) (RXN_4804_Day)
   NADPH Day + 1-deoxy-capsidiol (CPD-4662) Day + oxygen (OXYGEN-MOLECULE) Day + H+ (PROTON) Day ⇌ H2O (WATER) Day + NADP+ (NADP) Day + capsidiol (CPD-4661) Day  (cytoplasm Day)
   Genes: LOC103647920 [GRMZM2G306998] or LOC100382554 [GRMZM2G172491] or LOC100384864 [GRMZM2G349187] or LOC100192848 [GRMZM2G397402] or LOC103632615 [GRMZM2G027041] or LOC100382160 [GRMZM2G012865] or AC218998.2_FG001 or LOC103638736 [GRMZM2G110388] or LOC103643840 [GRMZM2G079619] or LOC103639066 [GRMZM2G163774] or LOC100280034 [GRMZM2G168382] or LOC103626064 [GRMZM2G074871] or LOC103652787 [GRMZM2G122498] or LOC103629711 [GRMZM2G123446] or LOC103628355 [GRMZM2G148052] or LOC100384432 [GRMZM2G130755] or LOC100383167 [GRMZM2G401463] or LOC100273010 [GRMZM2G351259] or LOC103652695 [GRMZM2G131508] or LOC103653077 [GRMZM5G847159] or LOC103655426 [GRMZM2G057749] or LOC100280087 [GRMZM2G015542] or LOC100382177 [GRMZM2G120621] or LOC103647611 [GRMZM2G172826] or LOC100382246 [GRMZM2G106650] or LOC103643661 [GRMZM2G171118]

2255. 3-deoxycapsidiol 3-hydroxylase (RXN-4803) (RXN_4803_Day)
   NADPH Day + 3-deoxy-capsidiol (CPD-4663) Day + oxygen (OXYGEN-MOLECULE) Day + H+ (PROTON) Day ⇌ H2O (WATER) Day + NADP+ (NADP) Day + capsidiol (CPD-4661) Day  (cytoplasm Day)
   Genes: LOC103647920 [GRMZM2G306998] or LOC100382554 [GRMZM2G172491] or LOC100384864 [GRMZM2G349187] or LOC100192848 [GRMZM2G397402] or LOC103632615 [GRMZM2G027041] or LOC100382160 [GRMZM2G012865] or AC218998.2_FG001 or LOC103638736 [GRMZM2G110388] or LOC103643840 [GRMZM2G079619] or LOC103639066 [GRMZM2G163774] or LOC100280034 [GRMZM2G168382] or LOC103626064 [GRMZM2G074871] or LOC103652787 [GRMZM2G122498] or LOC103629711 [GRMZM2G123446] or LOC103628355 [GRMZM2G148052] or LOC100384432 [GRMZM2G130755] or LOC100383167 [GRMZM2G401463] or LOC100273010 [GRMZM2G351259] or LOC103652695 [GRMZM2G131508] or LOC103653077 [GRMZM5G847159] or LOC103655426 [GRMZM2G057749] or LOC100280087 [GRMZM2G015542] or LOC100382177 [GRMZM2G120621] or LOC103647611 [GRMZM2G172826] or LOC100382246 [GRMZM2G106650] or LOC103643661 [GRMZM2G171118]